Gut microbiome atlas model msp_0157: Folate biosynthesis
Organism: Klebsiella aerogenes (metagenomic species pangenome msp_0157)
16 reactions.
The model file names no subsystems; reactions are grouped by the subsystem or pathway that their identifiers have in BiGG, VMH, KEGG or MetaCyc, so a group may be only a fragment of its pathway.

- H2O + GTP → Formamidopyrimidine nucleoside triphosphate in the cytosol. GTP 7,8-8,9-dihydrolase (EC 3.5.4.16), no gene assigned.
- H2O + Formamidopyrimidine nucleoside triphosphate ⇌ Formate + H+ + 2,5-Diaminopyrimidine nucleoside triphosphate in the cytosol. Formamidopyrimidine nucleoside triphosphate 7,8-8,9-dihydrolase (EC 3.5.4.16), no gene assigned.
- 2,5-Diaminopyrimidine nucleoside triphosphate ⇌ 2,5-Diamino-6-(5'-triphosphoryl-3',4'-trihydroxy-2'-oxopentyl)- amino-4-oxopyrimidine in the cytosol. GTP 7,8-8,9-dihydrolase (EC 3.5.4.16, 6.-.-.-), no gene assigned.
- 2,5-Diamino-6-(5'-triphosphoryl-3',4'-trihydroxy-2'-oxopentyl)- amino-4-oxopyrimidine → H2O + 7,8-Dihydroneopterin 3'-triphosphate in the cytosol. 2-Amino-4-hydroxy-6-(erythro-1,2,3-trihydroxypropyl) (EC 3.5.4.16), no gene assigned.
- 7,8-Dihydroneopterin 3'-triphosphate ⇌ H+ + Triphosphate + 6-Pyruvoyltetrahydropterin in the cytosol. 2-Amino-4-hydroxy-6-(erythro-1,2,3-trihydroxypropyl) (EC 4.2.3.12), no gene assigned.
- 3 H2O + 7,8-Dihydroneopterin 3'-triphosphate → 3 Phosphate + 3 H+ + Dihydroneopterin in the cytosol. 2-Amino-4-hydroxy-6-(erythro-1,2,3-trihydroxypropyl) (EC 3.1.3.1), no gene assigned.
- Dihydroneopterin ⇌ Glycolaldehyde + 6-hydroxymethyl dihydropterin in the cytosol. 2-Amino-4-hydroxy-6-(D-erythro-1,2,3-trihydroxypropyl)-7,8- (EC 4.1.2.25), no gene assigned.
- ABEE + 6-hydroxymethyl dihydropterin → H2O + Dihydropteroate in the cytosol. 2-Amino-4-hydroxy-6-hydroxymethyl-7,8-dihydropteridine:4- (EC 2.5.1.15), no gene assigned.
- ATP + L-Glutamate + Dihydropteroate → ADP + Phosphate + H+ + Dihydrofolate in the cytosol. 7,8-dihydropteroate:L-glutamate ligase (ADP-forming) (EC 6.3.2.12, 6.3.2.17), no gene assigned.
- ATP + 6-hydroxymethyl dihydropterin → AMP + 2-Amino-4-hydroxy-6-hydroxymethyl-7-8-dihydropteridinediphosphate in the cytosol. ATP:2-amino-4-hydroxy-6-hydroxymethyl-7,8-dihydropteridine (EC 2.7.6.3), no gene assigned.
- ABEE + 2-Amino-4-hydroxy-6-hydroxymethyl-7-8-dihydropteridinediphosphate → PPi + Dihydropteroate in the cytosol. 2-Amino-4-hydroxy-6-hydroxymethyl-7,8-dihydropteridine- (EC 2.5.1.15), no gene assigned.
- L-Glutamine + Chorismate → L-Glutamate + ADC in the cytosol. chorismate:L-glutamine aminotransferase (EC 2.6.1.85), no gene assigned.
- ATP + L-Glutamate + Tetrahydrofolate → ADP + Phosphate + H+ + THF-L-glutamate in the cytosol. Tetrahydrofolate:L-glutamate gamma-ligase (ADP-forming) (EC 6.3.2.17), no gene assigned.
- ADC → Pyruvate + H+ + ABEE in the cytosol. 4-amino-4-deoxychorismate pyruvate-lyase (EC 4.1.3.38), no gene assigned.
- NADH + H+ + Dihydrobiopterin → NAD + Tetrahydrobiopterin in the cytosol. NADH:6,7-dihydropteridine oxidoreductase (EC 1.5.1.34), no gene assigned.
- NADPH + H+ + Dihydrobiopterin → NADP + Tetrahydrobiopterin in the cytosol. NADPH:6,7-dihydropteridine oxidoreductase (EC 1.5.1.34), no gene assigned.